One subsystem of Path2Models BMID000000140969, a genome-scale metabolic model of Desulfitobacterium hafniense (strain Y51): 21 reactions and 29 genes.
The model assigns no subsystems; reactions are grouped by the KEGG pathway of their KEGG reaction, so a group may be only a fragment of its pathway. Arrows are two-way because the pipeline did not curate directions.

reaction | equation | compartment | EC | gene rule | PMID
ATP:L-aspartate 4-phosphotransferase | ATP + L-aspartate(1-) ⇌ 4-phosphonato-L-aspartic acid(2-) + ADP | intracellular | 2.7.2.4 | DSY2077 or DSY2499 or MetaCyc_GHT5_2136_MONOMER or MetaCyc_GHT5_2563_MONOMER | -
L-Aspartate-4-semialdehyde:NADP+ oxidoreductase (phosphorylating) | H(+) + 4-phosphonato-L-aspartic acid(2-) + NADPH ⇌ L-aspartate 4-semialdehyde + NADP(+) + phosphate | intracellular | 1.2.1.11 | DSY2500 or MetaCyc_GHT5_2564_MONOMER | -
L-Homoserine:NAD+ oxidoreductase | H(+) + NADH(2-) + L-aspartate 4-semialdehyde ⇌ L-homoserine zwitterion + NAD(+) | intracellular | 1.1.1.3 | DSY1363 | -
L-homoserine:NADP+ oxidoreductase | H(+) + L-aspartate 4-semialdehyde + NADPH ⇌ L-homoserine zwitterion + NADP(+) | intracellular | 1.1.1.3 | DSY1363 or MetaCyc_GHT5_1392_MONOMER | -
2,3,4,5-Tetrahydrodipicolinate:NADP+ oxidoreductase | H(+) + NADPH + (S)-2,3-dihydrodipicolinate ⇌ (S)-2,3,4,5-tetrahydrodipicolinate(2-) + NADP(+) | intracellular | 1.3.1.26 | DSY2503 or DSY3805 | -
meso-2,6-diaminoheptanedioate:NADP+ oxidoreductase (deaminating) | H2O + NADP(+) + meso-2,6-diaminopimelic acid dizwitterion ⇌ H(+) + NH4(+) + (S)-2-amino-6-oxopimelate + NADPH | intracellular | 1.4.1.16 | DSY0242 | -
R04336 | H(+) + H2O + (S)-2,3,4,5-tetrahydrodipicolinate(2-) ⇌ (S)-2-amino-6-oxopimelate | intracellular | 3.5.99.- | - | -
MNXR61308_i | H2O + (3R)-3-methyl-D-ornithyl-N(6)-L-lysine + NAD(+) ⇌ H(+) + NADH(2-) + NH4(+) + (2R,3R)-3-methylglutamyl-5-semialdehyde-N6-lysine | intracellular | - | DSY4956 | -
2,3,4,5-Tetrahydrodipicolinate:NAD+ oxidoreductase | H(+) + NADH(2-) + (S)-2,3-dihydrodipicolinate ⇌ (S)-2,3,4,5-tetrahydrodipicolinate(2-) + NAD(+) | intracellular | 1.3.1.26 | DSY2503 or DSY3805 | -
N6-(L-1,3-Dicarboxypropyl)-L-lysine:NAD+ oxidoreductase (L-lysine-forming) | H2O + L-saccharopine + NAD(+) ⇌ H(+) + NADH(2-) + 2-oxoglutarate + L-lysinium(1+) | intracellular | 1.5.1.7 | DSY3821 | -
LL-2,6-diaminoheptanedioate:2-oxoglutarate aminotransferase | H(+) + H2O + (S)-2,3,4,5-tetrahydrodipicolinate(2-) + L-glutamate ⇌ 2-oxoglutarate + (2S,6S)-2,6-diaminopimelic acid dizwitterion | intracellular | 2.6.1.83 | DSY3402 or MetaCyc_GHT5_3474_MONOMER | -
N-Succinyl-LL-2,6-diaminoheptanedioate amidohydrolase | succinate(2-) + (2S,6S)-2,6-diaminopimelic acid dizwitterion ⇌ N-(3-carboxylatopropionyl)-LL-2,6-diaminopimelate(2-) + H2O | intracellular | 3.5.1.18 | DSY1623 | -
LL-2,6-Diaminoheptanedioate 2-epimerase | (2S,6S)-2,6-diaminopimelic acid dizwitterion ⇌ meso-2,6-diaminopimelic acid dizwitterion | intracellular | 5.1.1.7 | DSY2743 | -
meso-2,6-diaminoheptanedioate carboxy-lyase (L-lysine-forming) | H(+) + meso-2,6-diaminopimelic acid dizwitterion ⇌ CO(2) + L-lysinium(1+) | intracellular | 4.1.1.20 | DSY4977 | -
MNXR61307_i | ATP + (3R)-3-methyl-D-ornithine + L-lysinium(1+) ⇌ (3R)-3-methyl-D-ornithyl-N(6)-L-lysine + products-of-ATP-breakdown | intracellular | - | DSY4957 | -
(2R,3R)-3-methylornithine synthase | L-lysinium(1+) ⇌ (3R)-3-methyl-D-ornithine | intracellular | 5.4.99.-, 5.4.99.58 | DSY4958 | -
UDP-N-acetylmuramoyl-L-alanyl-D-glutamate:(L)-meso-2,6-diaminoheptanedioate gamma-ligase (ADP-forming) | H(+) + UDP-N-acetylmuramoyl-L-alanyl-D-gamma-glutamyl-meso-2,6-diaminoheptanedioate(4-) + ADP + phosphate ⇌ ATP + meso-2,6-diaminopimelic acid dizwitterion + UDP-N-acetylmuramoyl-L-alanyl-D-glutamate(4-) | intracellular | 6.3.2.13 | DSY2912 or MetaCyc_GHT5_2976_MONOMER | -
acetyl-CoA:2-oxoglutarate C-acetyltransferase (thioester-hydrolysing, carboxymethyl forming) | H2O + 2-oxoglutarate + acetyl-CoA(4-) ⇌ H(+) + (2R)-homocitrate + CoA | intracellular | 2.3.3.14, 4.1.3.21 | DSY3883 or DSY4262 | -
2-Hydroxybutane-1,2,4-tricarboxylate hydro-lyase | H2O + but-1-ene-1,2,4-tricarboxylate ⇌ (2R)-homocitrate | intracellular | 4.2.1.114, 4.2.1.36, 4.2.1.79 | DSY4204 | -
L-aspartate-4-semialdehyde hydro-lyase [adding pyruvate and cyclizing; (2S,4S)-4-hydroxy-2,3,4,5-tetrahydrodipicolinate-forming] | pyruvate + L-aspartate 4-semialdehyde ⇌ H(+) + H2O + (4S)-4-hydroxy-2,3,4,5-tetrahydro-(2S)-dipicolinate | intracellular | 4.3.3.-, 4.3.3.7 | DSY2498 | -
UDP-N-acetylmuramoyl-L-alanyl-D-glutamyl-meso-2,6-diaminoheptanedioate:D-alanyl-D-alanine ligase(ADP-forming) | H(+) + UDP-N-acetylmuramoyl-L-alanyl-D-glutamyl-6-carboxy-L-lysyl-D-alanyl-D-alanine + ADP + phosphate ⇌ UDP-N-acetylmuramoyl-L-alanyl-D-gamma-glutamyl-meso-2,6-diaminoheptanedioate(4-) + ATP + D-alanyl-D-alanine | intracellular | 6.3.2.10, 6.3.2.15 | DSY2911 or DSY3693 or MetaCyc_GHT5_2975_MONOMER | -

Subsystem: Lysine biosynthesis